A KEGG organism pathway
Organism: Clostridium pasteurianum BC1 (Prokaryotes > Bacteria > Clostridia > Clostridium)
Genes are placed on KEGG's reference pathway by orthology. The organism may not use every step.

Reaction sequence 1 (genes listed for only part of it):
1) 6-Sulfo-beta-D-quinovose <=> 6-Deoxy-6-sulfo-D-fructose (R10765, EC 5.3.1.31). Catalysed by sulfoquinovose isomerase: Clopa_0952.
2) 6-Deoxy-6-sulfo-D-fructose => 4-Deoxy-4-sulfo-D-erythrose + D-Xylulose 5-phosphate. Reaction R13000. No gene is listed for this step.
3) 4-Deoxy-4-sulfo-D-erythrose <=> 4-Deoxy-4-sulfo-D-erythrulose (R13008, EC 5.3.1.37). Catalysed by 4-deoxy-4-sulfo-D-erythrose isomerase: Clopa_0948.
4) 4-Deoxy-4-sulfo-D-erythrulose => Sulfoacetaldehyde + D-Xylulose 5-phosphate. Reaction R13001. No gene is listed for this step.
5) Sulfoacetaldehyde => 2-Hydroxyethanesulfonate. 2-Hydroxyethanesulfonate + NAD+ <=> Sulfoacetaldehyde + NADH + H+ (R13009, EC 1.1.1.433). Catalysed by sulfoacetaldehyde reductase (NADH): Clopa_0949.

Reaction sequence 2 (genes listed for only part of it):
1) D-Glucose 1-phosphate => UDP-glucose. Reaction R00289. No gene is listed for this step.
2) UDP-glucose => UDP-6-sulfoquinovose. UDP-glucose + Sulfite <=> UDP-6-sulfoquinovose + H2O (R05775, EC 3.13.1.1). Catalysed by UDP-sulfoquinovose synthase: Clopa_0781.
3) UDP-6-sulfoquinovose + 1,2-Diacyl-sn-glycerol => Sulfoquinovosyldiacylglycerol. UDP-6-sulfoquinovose + 1,2-Diacyl-sn-glycerol <=> Sulfoquinovosyldiacylglycerol + UDP (R06867). Catalysed by sulfoquinovosyltransferase: Clopa_0780.

Other genes on the map:
- Clopa_0954: family 31 glycosyl hydrolase, alpha-glucosidase [K15922; EC 3.2.1.199]

This pathway is Sulfoquinovose metabolism - Clostridium pasteurianum BC1.
KEGG pathway cpas00566
